SRR9220303.asm1 (Gibbons-Lab/2021_microbiome_course_data): Glycerophospholipid metabolism
Organism: an organism or community that the file does not name
95 reactions and 10 genes.
The model file names no subsystems; reactions are grouped by the subsystem or pathway that their identifiers have in BiGG, VMH, KEGG or MetaCyc, so a group may be only a fragment of its pathway.

1. 2-acyl-glycerophospho-ethanolamine acyltransferase (n-C14:0) (2AGPEAT140)
   2-Acyl-sn-glycero-3-phosphoethanolamine (n-C14:0) + ATP + Tetradecanoate (n-C14:0) -> AMP + Phosphatidylethanolamine (ditetradecanoyl, n-C14:0) + Diphosphate  (cytosol)
   Genes: k141_20_159
   MetaNetX MNXR94758

2. 2-acyl-glycerophospho-ethanolamine acyltransferase (n-C16:0) (2AGPEAT160), EC 2.3.1.40
   2-Acyl-sn-glycero-3-phosphoethanolamine (n-C16:0) + ATP + Hexadecanoate (n-C16:0) -> AMP + Phosphatidylethanolamine (dihexadecanoyl, n-C16:0) + Diphosphate  (cytosol)
   Genes: k141_20_159
   MetaNetX MNXR94760

3. 2-acyl-glycerophospho-ethanolamine acyltransferase (n-C18:0) (2AGPEAT180), EC 2.3.1.40
   2-Acyl-sn-glycero-3-phosphoethanolamine (n-C18:0) + ATP + Octadecanoate (n-C18:0) -> AMP + Phosphatidylethanolamine (dioctadecanoyl, n-C18:0) + Diphosphate  (cytosol)
   Genes: k141_20_159
   MetaNetX MNXR94762

4. 2-acyl-glycerophospho-ethanolamine acyltransferase (n-C18:1) (2AGPEAT181)
   2-Acyl-sn-glycero-3-phosphoethanolamine (n-C18:1) + ATP + Octadecenoate (n-C18:1) -> AMP + Phosphatidylethanolamine (dioctadec-11-enoyl, n-C18:1) + Diphosphate  (cytosol)
   Genes: k141_20_159
   MetaNetX MNXR94763

5. 2-acyl-glycerophospho-glycerol acyltransferase (n-C14:0) (2AGPGAT140)
   2-Acyl-sn-glycero-3-phosphoglycerol (n-C14:0) + ATP + Tetradecanoate (n-C14:0) -> AMP + Phosphatidylglycerol (ditetradecanoyl, n-C14:0) + Diphosphate  (cytosol)
   Genes: k141_20_159
   MetaNetX MNXR94772

6. 2-acyl-glycerophospho-glycerol acyltransferase (n-C16:0) (2AGPGAT160)
   2-Acyl-sn-glycero-3-phosphoglycerol (n-C16:0) + ATP + Hexadecanoate (n-C16:0) -> AMP + Phosphatidylglycerol (dihexadecanoyl, n-C16:0) + Diphosphate  (cytosol)
   Genes: k141_20_159
   MetaNetX MNXR94774

7. Cardiolipin synthase (n-C16:0) (CLPNS160)
   2 Phosphatidylglycerol (dihexadecanoyl, n-C16:0) <-> Cardiolipin (tetrahexadecanoyl, n-C16:0) + Glycerol  (cytosol)
   MetaNetX MNXR96784

8. CLS
   CDP-1,2-dihexadecanoylglycerol + Phosphatidylglycerol (dihexadecanoyl, n-C16:0) <-> Cardiolipin (tetrahexadecanoyl, n-C16:0) + CMP + H+  (cytosol)

9. 2-acyl-glycerophospho-glycerol acyltransferase (n-C18:0) (2AGPGAT180)
   2-Acyl-sn-glycero-3-phosphoglycerol (n-C18:0) + ATP + Octadecanoate (n-C18:0) -> AMP + Phosphatidylglycerol (dioctadecanoyl, n-C18:0) + Diphosphate  (cytosol)
   Genes: k141_20_159
   MetaNetX MNXR94776

10. 2-acyl-glycerophospho-glycerol acyltransferase (n-C18:1) (2AGPGAT181)
   2-Acyl-sn-glycero-3-phosphoglycerol (n-C18:1) + ATP + Octadecenoate (n-C18:1) -> AMP + Phosphatidylglycerol (dioctadec-11-enoyl, n-C18:1) + Diphosphate  (cytosol)
   Genes: k141_20_159
   MetaNetX MNXR94777

11. Acyl-(acyl carrier protein):phosphate acyltransferase (C12:0) (ACPPAT120)
   Dodecanoyl-ACP (n-C12:0ACP) + H+ + Phosphate -> Acyl carrier protein + Dodecanoly-phosphate (n-C12:0)  (cytosol)
   MetaNetX MNXR95395

12. Acylphosphatase (C12:0) (APH120)
   Dodecanoly-phosphate (n-C12:0) + H2O -> Dodecanoate (n-C12:0) + 2 H+ + Phosphate  (cytosol)
   Genes: k141_1_102
   MetaNetX MNXR95876

13. 2-acyl-glycerophospho-ethanolamine acyltransferase (n-C12:0) (2AGPEAT120)
   2-Acyl-sn-glycero-3-phosphoethanolamine (n-C12:0) + ATP + Dodecanoate (n-C12:0) -> AMP + Phosphatidylethanolamine (didodecanoyl, n-C12:0) + Diphosphate  (cytosol)
   Genes: k141_20_159
   MetaNetX MNXR94757

14. 2-acyl-glycerophospho-glycerol acyltransferase (n-C12:0) (2AGPGAT120)
   2-Acyl-sn-glycero-3-phosphoglycerol (n-C12:0) + ATP + Dodecanoate (n-C12:0) -> AMP + Phosphatidylglycerol (didodecanoyl, n-C12:0) + Diphosphate  (cytosol)
   Genes: k141_20_159
   MetaNetX MNXR94771

15. Acyl-(acyl carrier protein):phosphate acyltransferase (C14:1) (ACPPAT141)
   H+ + Phosphate + Cis-tetradec-7-enoyl-[acyl-carrier protein] (n-C14:1) -> Acyl carrier protein + Tetradecanoyl-phosphate (n-C14:1)  (cytosol)
   MetaNetX MNXR95397

16. Acylphosphatase (C14:1) (APH141)
   H2O + Tetradecanoyl-phosphate (n-C14:1) -> 2 H+ + Phosphate + Tetradecenoate (n-C14:1)  (cytosol)
   Genes: k141_1_102
   MetaNetX MNXR95878

17. 2-acyl-glycerophospho-ethanolamine acyltransferase (n-C14:1) (2AGPEAT141)
   2-Acyl-sn-glycero-3-phosphoethanolamine (n-C14:1) + ATP + Tetradecenoate (n-C14:1) -> AMP + Phosphatidylethanolamine (ditetradec-7-enoyl, n-C14:1) + Diphosphate  (cytosol)
   Genes: k141_20_159
   MetaNetX MNXR94759

18. 2-acyl-glycerophospho-glycerol acyltransferase (n-C14:1) (2AGPGAT141)
   2-Acyl-sn-glycero-3-phosphoglycerol (n-C14:1) + ATP + Tetradecenoate (n-C14:1) -> AMP + Phosphatidylglycerol (ditetradec-7-enoyl, n-C14:1) + Diphosphate  (cytosol)
   Genes: k141_20_159
   MetaNetX MNXR94773

19. Acyl-(acyl carrier protein):phosphate acyltransferase (C16:1) (ACPPAT161)
   H+ + Cis-hexadec-9-enoyl-[acyl-carrier protein] (n-C16:1) + Phosphate -> Acyl carrier protein + Hexadecanoyl-phosphate (n-C16:1)  (cytosol)
   MetaNetX MNXR95399

20. Acylphosphatase (C16:1) (APH161)
   H2O + Hexadecanoyl-phosphate (n-C16:1) -> 2 H+ + Hexadecenoate (n-C16:1) + Phosphate  (cytosol)
   Genes: k141_1_102
   MetaNetX MNXR95880

21. 2-acyl-glycerophospho-ethanolamine acyltransferase (n-C16:1) (2AGPEAT161)
   2-Acyl-sn-glycero-3-phosphoethanolamine (n-C16:1) + ATP + Hexadecenoate (n-C16:1) -> AMP + Phosphatidylethanolamine (dihexadec-9enoyl, n-C16:1) + Diphosphate  (cytosol)
   Genes: k141_20_159
   MetaNetX MNXR94761

22. 2-acyl-glycerophospho-glycerol acyltransferase (n-C16:1) (2AGPGAT161)
   2-Acyl-sn-glycero-3-phosphoglycerol (n-C16:1) + ATP + Hexadecenoate (n-C16:1) -> AMP + Phosphatidylglycerol (dihexadec-9-enoyl, n-C16:1) + Diphosphate  (cytosol)
   Genes: k141_20_159
   MetaNetX MNXR94775

23. Aldose reductase (acetol) (ALR4x)
   Acetol cytosol + H+ + NADH -> (R)-Propane-1,2-diol + NAD+  (cytosol)
   Genes: k141_65_15
   MetaNetX MNXR95790

24. Diacylglycerol kinase (n-C14:0) (DAGK140)
   1,2-Diacyl-sn-glycerol (ditetradecanoyl, n-C14:0) + ATP -> ADP + H+ + 1,2-ditetradecanoyl-sn-glycerol 3-phosphate  (cytosol)
   MetaNetX MNXR97092

25. CDP-diacylglycerol synthetase (n-C14:0) (DASYN140), EC 2.7.7.41
   CTP + H+ + 1,2-ditetradecanoyl-sn-glycerol 3-phosphate -> CDP-1,2-ditetradecanoylglycerol + Diphosphate  (cytosol)
   Genes: k141_6_20
   MetaNetX MNXR97155

26. Phosphatidylglycerol synthase (n-C14:0) (PGSA140)
   CDP-1,2-ditetradecanoylglycerol + Glycerol 3-phosphate -> CMP + H+ + Phosphatidylglycerophosphate (ditetradecanoyl, n-C14:0)  (cytosol)
   Genes: k141_46_11 or k141_69_49
   MetaNetX MNXR102590

27. Diacylglycerol kinase (n-C14:1) (DAGK141)
   1,2-Diacyl-sn-glycerol (ditetradec-7-enoyl, n-C14:1) + ATP -> ADP + H+ + 1,2-ditetradec-7-enoyl-sn-glycerol 3-phosphate  (cytosol)
   MetaNetX MNXR97093

28. CDP-diacylglycerol synthetase (n-C14:1) (DASYN141), EC 2.7.7.41
   CTP + H+ + 1,2-ditetradec-7-enoyl-sn-glycerol 3-phosphate -> CDP-1,2-ditetradec-7-enoylglycerol + Diphosphate  (cytosol)
   Genes: k141_6_20
   MetaNetX MNXR97156

29. Phosphatidylglycerol synthase (n-C14:1) (PGSA141)
   CDP-1,2-ditetradec-7-enoylglycerol + Glycerol 3-phosphate -> CMP + H+ + Phosphatidylglycerophosphate (ditetradec-7-enoyl, n-C14:1)  (cytosol)
   Genes: k141_46_11 or k141_69_49
   MetaNetX MNXR102591

30. Diacylglycerol kinase (n-C16:0) (DAGK160), EC 2.7.1.107
   1,2-Diacyl-sn-glycerol (dihexadecanoyl, n-C16:0) + ATP -> ADP + H+ + 1,2-dihexadecanoyl-sn-glycerol 3-phosphate  (cytosol)
   Genes: k141_39_41
   MetaNetX MNXR97094

31. CDP-diacylglycerol synthetase (n-C16:0) (DASYN160), EC 2.7.7.41
   CTP + H+ + 1,2-dihexadecanoyl-sn-glycerol 3-phosphate -> CDP-1,2-dihexadecanoylglycerol + Diphosphate  (cytosol)
   Genes: k141_6_20
   MetaNetX MNXR97157

32. CDPPT160
   CDP-1,2-dihexadecanoylglycerol + Myo-Inositol -> CMP + H+ + Phosphatidyl 1D myo inositol  (cytosol)
   MetaNetX MNXR96560

33. Phosphatidylglycerol synthase (n-C16:0) (PGSA160), EC 2.7.8.5
   CDP-1,2-dihexadecanoylglycerol + Glycerol 3-phosphate -> CMP + H+ + Phosphatidylglycerophosphate (dihexadecanoyl, n-C16:0)  (cytosol)
   Genes: k141_46_11 or k141_69_49
   MetaNetX MNXR102592

34. Diacylglycerol kinase (n-C16:1) (DAGK161)
   1,2-Diacyl-sn-glycerol (dihexadec-9-enoyl, n-C16:1) + ATP -> ADP + H+ + 1,2-dihexadec-9-enoyl-sn-glycerol 3-phosphate  (cytosol)
   MetaNetX MNXR97097

35. CDP-diacylglycerol synthetase (n-C16:1) (DASYN161), EC 2.7.7.41
   CTP + H+ + 1,2-dihexadec-9-enoyl-sn-glycerol 3-phosphate -> CDP-1,2-dihexadec-9-enoylglycerol + Diphosphate  (cytosol)
   Genes: k141_6_20
   MetaNetX MNXR97159

36. Phosphatidylglycerol synthase (n-C16:1) (PGSA161), EC 2.7.8.5
   CDP-1,2-dihexadec-9-enoylglycerol + Glycerol 3-phosphate -> CMP + H+ + Phosphatidylglycerophosphate (dihexadec-9-enoyl, n-C16:1)  (cytosol)
   Genes: k141_46_11 or k141_69_49
   MetaNetX MNXR102594

37. Diacylglycerol kinase (n-C18:0) (DAGK180)
   1,2-Diacyl-sn-glycerol (dioctadecanoyl, n-C18:0) + ATP -> ADP + H+ + 1,2-dioctadecanoyl-sn-glycerol 3-phosphate  (cytosol)
   MetaNetX MNXR97098

38. CDP-diacylglycerol synthetase (n-C18:0) (DASYN180), EC 2.7.7.41
   CTP + H+ + 1,2-dioctadecanoyl-sn-glycerol 3-phosphate -> CDP-1,2-dioctadecanoylglycerol + Diphosphate  (cytosol)
   Genes: k141_6_20
   MetaNetX MNXR97160

39. Phosphatidylglycerol synthase (n-C18:0) (PGSA180), EC 2.7.8.5
   CDP-1,2-dioctadecanoylglycerol + Glycerol 3-phosphate -> CMP + H+ + Phosphatidylglycerophosphate (dioctadecanoyl, n-C18:0)  (cytosol)
   Genes: k141_46_11 or k141_69_49
   MetaNetX MNXR102595

40. Diacylglycerol kinase (n-C18:1) (DAGK181)
   1,2-Diacyl-sn-glycerol (dioctadec-11-enoyl, n-C18:1) + ATP -> ADP + H+ + 1,2-dioctadec-11-enoyl-sn-glycerol 3-phosphate  (cytosol)
   MetaNetX MNXR97100

41. CDP-diacylglycerol synthetase (n-C18:1) (DASYN181), EC 2.7.7.41
   CTP + H+ + 1,2-dioctadec-11-enoyl-sn-glycerol 3-phosphate -> CDP-1,2-dioctadec-11-enoylglycerol + Diphosphate  (cytosol)
   Genes: k141_6_20
   MetaNetX MNXR97161

42. Phosphatidylglycerol synthase (n-C18:1) (PGSA181), EC 2.7.8.5
   CDP-1,2-dioctadec-11-enoylglycerol + Glycerol 3-phosphate -> CMP + H+ + Phosphatidylglycerophosphate (dioctadec-11-enoyl, n-C18:1)  (cytosol)
   Genes: k141_46_11 or k141_69_49
   MetaNetX MNXR102596

43. Glycerol 3 phosphate dehydrogenase  NAD (G3PD1ir), EC 1.1.1.8, 1.1.1.94
   Dihydroxyacetone phosphate + H+ + NADH <-> Glycerol 3-phosphate + NAD+  (cytosol)
   Genes: k141_20_79
   Rhea 11092, 11093; KEGG R00842; MetaNetX MNXR99876

44. Glycerol-3-phosphate acyltransferase (C12:0) (G3PAT120), EC 2.3.1.15
   Dodecanoyl-ACP (n-C12:0ACP) + Glycerol 3-phosphate -> 1-dodecanoyl-sn-glycerol 3-phosphate + Acyl carrier protein  (cytosol)
   MetaNetX MNXR99854

45. 1-tetradecanoyl-sn-glycerol 3-phosphate O-acyltransferase (n-C12:0) (AGPAT120), EC 2.3.1.51
   1-dodecanoyl-sn-glycerol 3-phosphate + Dodecanoyl-ACP (n-C12:0ACP) -> Acyl carrier protein + 1,2-didodecanoyl-sn-glycerol 3-phosphate  (cytosol)
   Genes: k141_69_36
   MetaNetX MNXR95558

46. CDP-diacylglycerol synthetase (n-C12:0) (DASYN120), EC 2.7.7.41
   CTP + H+ + 1,2-didodecanoyl-sn-glycerol 3-phosphate -> CDP-1,2-didodecanoylglycerol + Diphosphate  (cytosol)
   Genes: k141_6_20
   MetaNetX MNXR97154

47. Phosphatidylglycerol synthase (n-C12:0) (PGSA120), EC 2.7.8.5
   CDP-1,2-didodecanoylglycerol + Glycerol 3-phosphate -> CMP + H+ + Phosphatidylglycerophosphate (didodecanoyl, n-C12:0)  (cytosol)
   Genes: k141_46_11 or k141_69_49
   MetaNetX MNXR102589

48. Glycerol-3-phosphate acyltransferase (C14:1) (G3PAT141), EC 2.3.1.15
   Glycerol 3-phosphate + Cis-tetradec-7-enoyl-[acyl-carrier protein] (n-C14:1) -> 1-tetradec-7-enoyl-sn-glycerol 3-phosphate + Acyl carrier protein  (cytosol)
   MetaNetX MNXR99856

49. 1-tetradec-7-enoyl-sn-glycerol 3-phosphate O-acyltransferase (n-C14:1) (AGPAT141), EC 2.3.1.51
   1-tetradec-7-enoyl-sn-glycerol 3-phosphate + Cis-tetradec-7-enoyl-[acyl-carrier protein] (n-C14:1) -> Acyl carrier protein + 1,2-ditetradec-7-enoyl-sn-glycerol 3-phosphate  (cytosol)
   Genes: k141_69_36
   MetaNetX MNXR95560

50. Glycerol-3-phosphate acyltransferase (C16:1) (G3PAT161), EC 2.3.1.15
   Glycerol 3-phosphate + Cis-hexadec-9-enoyl-[acyl-carrier protein] (n-C16:1) -> 1-hexadec-9-enoyl-sn-glycerol 3-phosphate + Acyl carrier protein  (cytosol)
   MetaNetX MNXR99859

51. 1-hexadec-7-enoyl-sn-glycerol 3-phosphate O-acyltransferase (n-C16:1) (AGPAT161), EC 2.3.1.51
   1-hexadec-9-enoyl-sn-glycerol 3-phosphate + Cis-hexadec-9-enoyl-[acyl-carrier protein] (n-C16:1) -> Acyl carrier protein + 1,2-dihexadec-9-enoyl-sn-glycerol 3-phosphate  (cytosol)
   Genes: k141_69_36
   MetaNetX MNXR95564

52. Glycerophosphodiester phosphodiesterase (Glycerophosphocholine) (GPDDA1), EC 3.1.4.2, 3.1.4.46
   Sn-Glycero-3-phosphocholine + H2O -> Choline + Glycerol 3-phosphate + H+  (cytosol)
   Genes: k141_52_13
   Rhea 16061, 16062; KEGG R01030; MetaNetX MNXR100410

53. Glycerophosphodiester phosphodiesterase (Glycerophosphoethanolamine) (GPDDA2), EC 3.1.4.2, 3.1.4.46
   Sn-Glycero-3-phosphoethanolamine + H2O -> Ethanolamine + Glycerol 3-phosphate + H+  (cytosol)
   Genes: k141_52_13
   Rhea 29319, 29320; KEGG R01470; MetaNetX MNXR100411

54. Glycerophosphodiester phosphodiesterase (Glycerophosphoserine) (GPDDA3), EC 3.1.4.46
   Glycerophosphoserine + H2O -> Glycerol 3-phosphate + H+ + L-Serine  (cytosol)
   Genes: k141_52_13
   Rhea 29875, 29876; MetaNetX MNXR100412

55. Glycerophosphodiester phosphodiesterase (Glycerophosphoinositol) (GPDDA5), EC 3.1.4.44
   Sn-Glycero-3-phospho-1-inositol + H2O -> Glycerol 3-phosphate + H+ + Myo-Inositol  (cytosol)
   Genes: k141_52_13
   Rhea 16501, 16502; KEGG R01193; MetaNetX MNXR100414

56. Lysophospholipase L2 (2-acylglycerophosphoglycerol, n-C14:1) (LPLIPAL2G141)
   2-Acyl-sn-glycero-3-phosphoglycerol (n-C14:1) + H2O -> Glycerophosphoglycerol + H+ + Tetradecenoate (n-C14:1)  (cytosol)
   MetaNetX MNXR101192

57. Glycerophosphodiester phosphodiesterase (Glycerophosphoglycerol) (GPDDA4), EC 3.1.4.46
   Glycerophosphoglycerol + H2O -> Glycerol 3-phosphate + Glycerol + H+  (cytosol)
   Genes: k141_52_13
   MetaNetX MNXR100413

58. Lysophospholipase L2 (2-acylglycerophosphoglycerol, n-C16:1) (LPLIPAL2G161)
   2-Acyl-sn-glycero-3-phosphoglycerol (n-C16:1) + H2O -> Glycerophosphoglycerol + H+ + Hexadecenoate (n-C16:1)  (cytosol)
   MetaNetX MNXR101194

59. Phosphatidate phosphatase (periplasmic, n-C14:1) (PAPA141pp)
   H2O + 1,2-ditetradec-7-enoyl-sn-glycerol 3-phosphate -> 1,2-Diacyl-sn-glycerol (ditetradec-7-enoyl, n-C14:1) + Phosphate  (periplasm)
   MetaNetX MNXR102349

60. Phosphatidate phosphatase (periplasmic, n-C16:0) (PAPA160pp), EC 3.1.3.4
   H2O + 1,2-dihexadecanoyl-sn-glycerol 3-phosphate -> 1,2-Diacyl-sn-glycerol (dihexadecanoyl, n-C16:0) + Phosphate  (periplasm)
   MetaNetX MNXR102350

61. Phosphatidate phosphatase (periplasmic, n-C16:1) (PAPA161pp)
   H2O + 1,2-dihexadec-9-enoyl-sn-glycerol 3-phosphate -> 1,2-Diacyl-sn-glycerol (dihexadec-9-enoyl, n-C16:1) + Phosphate  (periplasm)
   MetaNetX MNXR102353

62. Phosphatidylglycerol phosphate phosphatase (periplasm, n-C14:0) (PGPP120pp), EC 3.1.3.27
   H2O + Phosphatidylglycerophosphate (didodecanoyl, n-C12:0) -> Phosphatidylglycerol (didodecanoyl, n-C12:0) + Phosphate  (periplasm)
   MetaNetX MNXR102560

63. Phospholipase A1 (phosphatidylglycerol, n-C12:0) (periplasm) (PLIPA1G120pp)
   H2O + Phosphatidylglycerol (didodecanoyl, n-C12:0) -> 2-Acyl-sn-glycero-3-phosphoglycerol (n-C12:0) + Dodecanoate (n-C12:0) + H+  (periplasm)
   MetaNetX MNXR102981

64. Phospholipase A2 (phosphatidylglycerol, n-C12:0) (periplasm) (PLIPA2G120pp)
   H2O + Phosphatidylglycerol (didodecanoyl, n-C12:0) -> 1-Acyl-sn-glycero-3-phosphoglycerol (n-C12:0) + Dodecanoate (n-C12:0) + H+  (periplasm)
   MetaNetX MNXR103003

65. Lysophospholipase L1 (2-acylglycerophosphoglycerol, n-C12:0) (periplasm) (LPLIPAL1G120pp)
   1-Acyl-sn-glycero-3-phosphoglycerol (n-C12:0) + H2O -> Dodecanoate (n-C12:0) + Glycerophosphoglycerol + H+  (periplasm)
   MetaNetX MNXR101155

66. Phosphatidylglycerol phosphate phosphatase (periplasm, n-C14:0) (PGPP140pp)
   H2O + Phosphatidylglycerophosphate (ditetradecanoyl, n-C14:0) -> Phosphatidylglycerol (ditetradecanoyl, n-C14:0) + Phosphate  (periplasm)
   MetaNetX MNXR102561

67. Cardiolipin synthase (periplasmic, n-C14:0) (CLPNS140pp)
   2 Phosphatidylglycerol (ditetradecanoyl, n-C14:0) <-> Cardiolipin (tetratetradecanoyl, n-C14:0) + Glycerol  (periplasm)
   MetaNetX MNXR96782

68. Cardiolipin hydrolase (periplasm, n-C14:0) (CLPNH140pp)
   Cardiolipin (tetratetradecanoyl, n-C14:0) + H2O -> H+ + 1,2-ditetradecanoyl-sn-glycerol 3-phosphate + Phosphatidylglycerol (ditetradecanoyl, n-C14:0)  (periplasm)
   MetaNetX MNXR96775

69. Phosphatidate phosphatase (periplasmic, n-C14:0) (PAPA140pp)
   H2O + 1,2-ditetradecanoyl-sn-glycerol 3-phosphate -> 1,2-Diacyl-sn-glycerol (ditetradecanoyl, n-C14:0) + Phosphate  (periplasm)
   MetaNetX MNXR102348

70. Phospholipase A1 (phosphatidylglycerol, n-C14:0) (periplasm) (PLIPA1G140pp)
   H2O + Phosphatidylglycerol (ditetradecanoyl, n-C14:0) -> 2-Acyl-sn-glycero-3-phosphoglycerol (n-C14:0) + H+ + Tetradecanoate (n-C14:0)  (periplasm)
   MetaNetX MNXR102982

71. Cardiolipin synthase (periplasmic, n-C18:0) (CLPNS180pp)
   2 Phosphatidylglycerol (dioctadecanoyl, n-C18:0) <-> Cardiolipin (tetraoctadecanoyl, n-C18:0) + Glycerol  (periplasm)
   MetaNetX MNXR96787

72. Cardiolipin hydrolase (periplasm, n-C18:0) (CLPNH180pp)
   Cardiolipin (tetraoctadecanoyl, n-C18:0) + H2O -> H+ + 1,2-dioctadecanoyl-sn-glycerol 3-phosphate + Phosphatidylglycerol (dioctadecanoyl, n-C18:0)  (periplasm)
   MetaNetX MNXR96779

73. Phosphatidate phosphatase (periplasmic, n-C18:0) (PAPA180pp)
   H2O + 1,2-dioctadecanoyl-sn-glycerol 3-phosphate -> 1,2-Diacyl-sn-glycerol (dioctadecanoyl, n-C18:0) + Phosphate  (periplasm)
   MetaNetX MNXR102354

74. Phospholipase A1 (phosphatidylglycerol, n-C18:0) (periplasm) (PLIPA1G180pp)
   H2O + Phosphatidylglycerol (dioctadecanoyl, n-C18:0) -> 2-Acyl-sn-glycero-3-phosphoglycerol (n-C18:0) + H+ + Octadecanoate (n-C18:0)  (periplasm)
   MetaNetX MNXR102986

75. Cardiolipin synthase (periplasmic, n-C18:1) (CLPNS181pp)
   2 Phosphatidylglycerol (dioctadec-11-enoyl, n-C18:1) <-> Cardiolipin (tetraoctadec-11-enoyl, n-C18:1) + Glycerol  (periplasm)
   MetaNetX MNXR96788

76. Cardiolipin hydrolase (periplasm, n-C18:1) (CLPNH181pp)
   Cardiolipin (tetraoctadec-11-enoyl, n-C18:1) + H2O -> H+ + 1,2-dioctadec-11-enoyl-sn-glycerol 3-phosphate + Phosphatidylglycerol (dioctadec-11-enoyl, n-C18:1)  (periplasm)
   MetaNetX MNXR96780

77. Phosphatidate phosphatase (periplasmic, n-C18:1) (PAPA181pp)
   H2O + 1,2-dioctadec-11-enoyl-sn-glycerol 3-phosphate -> 1,2-Diacyl-sn-glycerol (dioctadec-11-enoyl, n-C18:1) + Phosphate  (periplasm)
   MetaNetX MNXR102356

78. Phospholipase A1 (phosphatidylglycerol, n-C18:1) (periplasm) (PLIPA1G181pp)
   H2O + Phosphatidylglycerol (dioctadec-11-enoyl, n-C18:1) -> 2-Acyl-sn-glycero-3-phosphoglycerol (n-C18:1) + H+ + Octadecenoate (n-C18:1)  (periplasm)
   MetaNetX MNXR102987

79. Phosphatidylglycerol phosphate phosphatase (periplasm, n-C14:1) (PGPP141pp)
   H2O + Phosphatidylglycerophosphate (ditetradec-7-enoyl, n-C14:1) -> Phosphatidylglycerol (ditetradec-7-enoyl, n-C14:1) + Phosphate  (periplasm)
   MetaNetX MNXR102562

80. Phospholipase A1 (phosphatidylglycerol, n-C14:1) (periplasm) (PLIPA1G141pp)
   H2O + Phosphatidylglycerol (ditetradec-7-enoyl, n-C14:1) -> 2-Acyl-sn-glycero-3-phosphoglycerol (n-C14:1) + H+ + Tetradecenoate (n-C14:1)  (periplasm)
   MetaNetX MNXR102983

81. Phosphatidylglycerol phosphate phosphatase (periplasm, n-C16:0) (PGPP160pp), EC 3.1.3.27
   H2O + Phosphatidylglycerophosphate (dihexadecanoyl, n-C16:0) -> Phosphatidylglycerol (dihexadecanoyl, n-C16:0) + Phosphate  (periplasm)
   MetaNetX MNXR102563

82. Phospholipase A1 (phosphatidylglycerol, n-C16:0) (periplasm) (PLIPA1G160pp)
   H2O + Phosphatidylglycerol (dihexadecanoyl, n-C16:0) -> 2-Acyl-sn-glycero-3-phosphoglycerol (n-C16:0) + H+ + Hexadecanoate (n-C16:0)  (periplasm)
   MetaNetX MNXR102984

83. Phosphatidylglycerol phosphate phosphatase (periplasm, n-C16:1) (PGPP161pp), EC 3.1.3.27
   H2O + Phosphatidylglycerophosphate (dihexadec-9-enoyl, n-C16:1) -> Phosphatidylglycerol (dihexadec-9-enoyl, n-C16:1) + Phosphate  (periplasm)
   MetaNetX MNXR102565

84. Phospholipase A1 (phosphatidylglycerol, n-C16:1) (periplasm) (PLIPA1G161pp)
   H2O + Phosphatidylglycerol (dihexadec-9-enoyl, n-C16:1) -> 2-Acyl-sn-glycero-3-phosphoglycerol (n-C16:1) + H+ + Hexadecenoate (n-C16:1)  (periplasm)
   MetaNetX MNXR102985

85. Phosphatidylglycerol phosphate phosphatase (periplasm, n-C18:0) (PGPP180pp), EC 3.1.3.27
   H2O + Phosphatidylglycerophosphate (dioctadecanoyl, n-C18:0) -> Phosphatidylglycerol (dioctadecanoyl, n-C18:0) + Phosphate  (periplasm)
   MetaNetX MNXR102566

86. Phosphatidylglycerol phosphate phosphatase (periplasm, n-C18:1) (PGPP181pp), EC 3.1.3.27
   H2O + Phosphatidylglycerophosphate (dioctadec-11-enoyl, n-C18:1) -> Phosphatidylglycerol (dioctadec-11-enoyl, n-C18:1) + Phosphate  (periplasm)
   MetaNetX MNXR102567

87. Phospholipase A1 (phosphatidylethanolamine, n-C12:0) (periplasm) (PLIPA1E120pp)
   H2O + Phosphatidylethanolamine (didodecanoyl, n-C12:0) -> 2-Acyl-sn-glycero-3-phosphoethanolamine (n-C12:0) + Dodecanoate (n-C12:0) + H+  (periplasm)
   MetaNetX MNXR102974

88. Phospholipase A1 (phosphatidylethanolamine, n-C14:0) (periplasm) (PLIPA1E140pp)
   H2O + Phosphatidylethanolamine (ditetradecanoyl, n-C14:0) -> 2-Acyl-sn-glycero-3-phosphoethanolamine (n-C14:0) + H+ + Tetradecanoate (n-C14:0)  (periplasm)
   MetaNetX MNXR102975

89. Phospholipase A1 (phosphatidylethanolamine, n-C14:1) (periplasm) (PLIPA1E141pp)
   H2O + Phosphatidylethanolamine (ditetradec-7-enoyl, n-C14:1) -> 2-Acyl-sn-glycero-3-phosphoethanolamine (n-C14:1) + H+ + Tetradecenoate (n-C14:1)  (periplasm)
   MetaNetX MNXR102976

90. Phospholipase A1 (phosphatidylethanolamine, n-C16:0) (periplasm) (PLIPA1E160pp), EC 3.1.1.32
   H2O + Phosphatidylethanolamine (dihexadecanoyl, n-C16:0) -> 2-Acyl-sn-glycero-3-phosphoethanolamine (n-C16:0) + H+ + Hexadecanoate (n-C16:0)  (periplasm)
   MetaNetX MNXR102977

91. Phospholipase A1 (phosphatidylethanolamine, n-C16:1) (periplasm) (PLIPA1E161pp)
   H2O + Phosphatidylethanolamine (dihexadec-9enoyl, n-C16:1) -> 2-Acyl-sn-glycero-3-phosphoethanolamine (n-C16:1) + H+ + Hexadecenoate (n-C16:1)  (periplasm)
   MetaNetX MNXR102978

92. Phospholipase A1 (phosphatidylethanolamine, n-C18:0) (periplasm) (PLIPA1E180pp), EC 3.1.1.32
   H2O + Phosphatidylethanolamine (dioctadecanoyl, n-C18:0) -> 2-Acyl-sn-glycero-3-phosphoethanolamine (n-C18:0) + H+ + Octadecanoate (n-C18:0)  (periplasm)
   MetaNetX MNXR102979

93. Phospholipase A1 (phosphatidylethanolamine, n-C18:1) (periplasm) (PLIPA1E181pp)
   H2O + Phosphatidylethanolamine (dioctadec-11-enoyl, n-C18:1) -> 2-Acyl-sn-glycero-3-phosphoethanolamine (n-C18:1) + H+ + Octadecenoate (n-C18:1)  (periplasm)
   MetaNetX MNXR102980

94. Phospholipase A2 (phosphatidate, n-C12:0) (periplasm) (PLIPA2A120pp), EC 3.1.1.4
   H2O + 1,2-didodecanoyl-sn-glycerol 3-phosphate -> 1-dodecanoyl-sn-glycerol 3-phosphate + Dodecanoate (n-C12:0) + H+  (periplasm)
   MetaNetX MNXR102989

95. Lysophospholipase L1 (2-acylglycerophosphotidate, n-C12:0) (periplasm) (LPLIPAL1A120pp), EC 3.1.1.5
   1-dodecanoyl-sn-glycerol 3-phosphate + H2O -> Dodecanoate (n-C12:0) + Glycerol 3-phosphate + H+  (periplasm)
   MetaNetX MNXR101141

Genes: k141_20_159, k141_69_36, k141_65_15, k141_1_102, k141_39_41, k141_6_20, k141_20_79, k141_52_13, k141_46_11, k141_69_49